One subsystem of E. coli iJR904 (bioasp/meneco-pp), a genome-scale metabolic model of an organism or community that the file does not name: 5 reactions.
The model file names no subsystems; reactions are grouped by the subsystem or pathway that their identifiers have in BiGG, VMH, KEGG or MetaCyc, so a group may be only a fragment of its pathway.

1. Glutaminase, EC 1.4.1.13, 1.4.7.1, 3.5.1.2
   gln-L + H2O → glu-L + Ammonium  (cytosol)

2. Glutamate Decarboxylase, EC 4.1.1.15
   glu-L + H+ → CO2 + 4-Aminobutanoate  (cytosol)

3. Glutamate dehydrogenase (NADP), EC 1.4.1.13, 1.4.1.3, 1.4.1.4
   glu-L + H2O + NADP+ ⇌ H+ + 2-Oxoglutarate + NADPH + Ammonium  (cytosol)

4. Glutamate synthase (NADPH), EC 1.4.1.13
   2-Oxoglutarate + gln-L + H+ + NADPH → NADP+ + 2 glu-L  (cytosol)

5. Glutaminase, EC 1.4.1.13, 1.4.7.1, 3.5.1.2
   gln-L + H2O → Ammonium + glu-L  (periplasm)

Subsystem: Glutamate metabolism